Alanine and aspartate metabolism in Salmonella enterica subsp enterica serovar Enteritidis str 629163
Subsystem of AGORA2 Salmonella enterica subsp enterica serovar Enteritidis str 629163, a genome-scale metabolic model of Salmonella enterica subsp enterica serovar Enteritidis str 629163, version 2.01. It holds 12 reactions and 22 genes.

1. Alanine Racemase, EC 5.1.1.1
   L-alanine ⇌ D-alanine  (cytosol)
   Genes: 891414.3.1316.peg or 891414.3.3496.peg

2. D-alanine--D-alanine ligase (EC 6.3.2.4)
   2 D-alanine + ATP → ADP + D-Alanyl-D-alanine + H+ + phosphate  (cytosol)

3. D-Amino acid dehydrogenase, EC 1.4.99.1
   D-alanine + FAD + H2O → FADH2 + Ammonium + Pyruvate  (cytosol)
   Genes: SEEE9163_RS40615

4. N-Acetyl-L-Aspartate Amidohydrolase, EC 3.5.1.15
   N-acetyl-L-aspartate(2-) + H2O → Acetate + L-aspartate  (cytosol)
   Genes: WP_000106464.1 or SEEE9163_RS44950

5. Argininosuccinate Synthase, EC 6.3.4.5
   L-aspartate + ATP + L-citrulline → AMP + N(omega)-(L-Arginino)succinate + H+ + Diphosphate  (cytosol)
   Genes: 891414.3.2671_23.peg

6. Argininosuccinate Lyase, EC 4.3.2.1
   N(omega)-(L-Arginino)succinate ⇌ L-arginine + Fumarate  (cytosol)
   Genes: 891414.3.1791_26.peg or 891414.3.4361_25.peg

7. Asparagine Synthase (Glutamine-Hydrolysing), EC 6.3.5.4
   L-aspartate + ATP + L-glutamine + H2O → AMP + L-asparagine + L-glutamate + H+ + Diphosphate  (cytosol)
   Genes: 891414.3.60_11.peg

8. L Aspartate ammonia ligase ADP forming
   L-aspartate + ATP + Ammonium ⇌ ADP + L-asparagine + H+ + phosphate  (cytosol)
   Genes: WP_000442833.1 or SEEE9163_RS36000

9. L-Asparagine Amidohydrolase / Cyanoamino Acid Metabolism / Nitrogen Metabolism Ec:3.5.1.1 Ec:3.5.1.38
   L-asparagine + H2O → L-aspartate + Ammonium  (cytosol)
   Genes: 891414.3.2482_15.peg or 891414.3.3057_15.peg or 891414.3.4438_16.peg

10. asparagine synthetase, EC 6.3.1.1
   L-aspartate + ATP + Ammonium → AMP + L-asparagine + H+ + Diphosphate  (cytosol)
   Genes: 891414.3.2835.peg

11. L-aspartase, EC 4.3.1.1
   L-aspartate → Fumarate + Ammonium  (cytosol)
   Genes: WP_000069440.1 or SEEE9163_RS30040

12. Aspartate Transaminase, EC 2.6.1.1
   2-Oxoglutarate + L-aspartate ⇌ L-glutamate + Oxaloacetate  (cytosol)
   Genes: 891414.3.1810.peg or 891414.3.3849.peg or 891414.3.3908.peg or 891414.3.4704.peg or 891414.3.477.peg